Reactions with no subsystem in an organism or community that the file does not name (part 2 of 3)
Subsystem of Tdel_smetana (saranicolesousa/S4WC), a genome-scale metabolic model of an organism or community that the file does not name. It holds 447 reactions and 156 genes.

155. (R)-2-hydroxyglutarate:pyruvate oxidoreductase [(R)-lactate-forming] (1.1.99.40) (UF00309_M)
   2-oxoglutarate + (R)-lactate <=> (R)-2-hydroxyglutarate + pyruvate  (mitochondrion)
   Genes: CCE94017
   KEGG R11593

156. (1.1.99.40) (UF00307_M)
   2-oxoglutarate + (S)-malate <=> (R)-2-hydroxyglutarate + oxaloacetate(2-)  (mitochondrion)
   Genes: CCE94017

157. ATP:oxaloacetate carboxy-lyase (transphosphorylating phosphoenolpyruvate-forming) (4.1.1.49) (UF01906_m)
   ATP(4-) + oxaloacetate(2-) => ADP(3-) + CO2 + phosphonatoenolpyruvate  (mitochondrion)
   Genes: CCE90341

158. ATP:dUMP phosphotransferase (2.7.4.4|2.7.4.9) (UF01446_m)
   ATP(4-) + dUMP(2-) <=> ADP(3-) + dUDP(3-)  (mitochondrion)
   Genes: CCE92867

159. ATP:GDP phosphotransferase (2.7.4.6) (UF01448_m)
   ATP(4-) + GDP(3-) <=> ADP(3-) + GTP(4-)  (mitochondrion)
   Genes: CCE90828

160. ATP:CDP phosphotransferase (2.7.4.6) (UF01451_m)
   ATP(4-) + CDP(3-) <=> ADP(3-) + CTP(4-)  (mitochondrion)
   Genes: CCE90828

161. ATP:dGDP phosphotransferase (2.7.4.6) (UF01453_m)
   ATP(4-) + dGDP(3-) <=> ADP(3-) + dGTP(4-)  (mitochondrion)
   Genes: CCE90828

162. ATP:dUDP phosphotransferase (2.7.4.6) (UF01454_m)
   ATP(4-) + dUDP(3-) <=> ADP(3-) + dUTP(4-)  (mitochondrion)
   Genes: CCE90828

163. ATP:dADP phosphotransferase (2.7.4.6) (UF01456_m)
   ATP(4-) + dADP(3-) <=> ADP(3-) + dATP(4-)  (mitochondrion)
   Genes: CCE90828

164. ATP:3-phospho-D-glycerate 1-phosphotransferase (2.7.2.3)_0_1_1_0_0 (UF01405_m)
   3-phosphonato-D-glyceroyl phosphate(4-) + ADP(3-) <=> 3-phosphonato-D-glycerate(3-) + ATP(4-)  (mitochondrion)
   Genes: CCE90704

165. D-phosphoglycerate 2.3-phosphomutase (5.4.2.11|5.4.2.12)_0_1_1_0_0 (UF02225_m)
   3-phosphonato-D-glycerate(3-) <=> 2-phosphonato-D-glycerate(3-)  (mitochondrion)
   Genes: CCE90493

166. 2-phospho-D-glycerate hydro-lyase (phosphoenolpyruvate-forming) (4.2.1.11)_0_1_1_0_0 (UF01968_m)
   2-phosphonato-D-glycerate(3-) <=> H2O + phosphonatoenolpyruvate  (mitochondrion)
   Genes: CCE91276

167. NTP:pyruvate O2-phosphotransferase (2.7.1.40) (UF01337_m)
   CDP(3-) + H+ + phosphonatoenolpyruvate => CTP(4-) + pyruvate  (mitochondrion)
   Genes: CCE94265

168. (R)-Lactate:NAD+ oxidoreductase (1.1.1.28) (UF00106_m)
   H+ + NADH(2-) + pyruvate => (R)-lactate + NAD(1-)  (mitochondrion)
   Genes: CCE92824 or CCE91593 Closed in the default model.

169. Dihydrolipoamide:NAD+ oxidoreductase (1.8.1.4) (UF00810_M)
   (R)-dihydrolipoamide + NAD(1-) <=> H+ + (R)-lipoamide + NADH(2-)  (mitochondrion)
   Genes: CCE90971
   KEGG R01698

170. (1.14.13.-) (UF00351_M)
   2-hexaprenyl-6-methoxy-3-methyl-1,4-benzoquinone + H+ + NADH(2-) + dioxygen => 2-hexaprenyl-5-hydroxy-6-methoxy-3-methyl-1,4-benzoquinone + H2O + NAD(1-)  (mitochondrion)

171. primary alcohol:NAD+ oxidoreductase (1.1.1.1) (UF00014_m)
   2-Methylbutanal + H+ + NADH(2-) <=> 2-methylbutan-1-ol + NAD(1-)  (mitochondrion)
   Genes: CCE93846

172. primary alcohol:NAD+ oxidoreductase (1.1.1.1) (UF00016_m)
   2-methylpropanal + H+ + NADH(2-) <=> isobutanol + NAD(1-)  (mitochondrion)
   Genes: CCE93846

173. choline dehydrogenase (1.1.1.1) (UF00019_m)
   choline + NAD(1-) <=> betaine aldehyde + H+ + NADH(2-)  (mitochondrion)
   Genes: CCE93846

174. choline dehydrogenase (1.1.1.1) (UF00020_m)
   betaine aldehyde + H+ + NADPH(4-) => choline + NADP(3-)  (mitochondrion)
   Genes: CCE93846

175. NADH:ubiquinone oxidoreductase (1.6.5.2|1.6.5.9|1.6.5.11 ) (UF00799_M)
   H+ + NADH(2-) + ubiquinone-6 => NAD(1-) + ubiquinol-6  (mitochondrion)
   Genes: CCE90152 or CCE93679
   KEGG R07358

176. 4-Hydroxyphenylacetaldehyde:NAD+ oxidoreductase (1.2.1.5|1.2.1.29|1.2.1.53) (UF00523_m)
   (4-hydroxyphenyl)acetaldehyde + H2O + NAD(1-) => (4-hydroxyphenyl)acetate + 2 H+ + NADH(2-)  (mitochondrion)
   Genes: CCE89546 or CCE94304 or CCE94042

177. 4-Hydroxyphenylacetaldehyde:NADP+ oxidoreductase (1.2.1.5) (UF00521_m)
   (4-hydroxyphenyl)acetate + 2 H+ + NADPH(4-) => (4-hydroxyphenyl)acetaldehyde + H2O + NADP(3-)  (mitochondrion)
   Genes: CCE89546 or CCE94304 or CCE94042

178. glycine cleavage system (1.4.4.2|1.8.1.4|2.1.2.10) (UF00759_m)
   glycine zwitterion + NAD(1-) + (6S)-5,6,7,8-tetrahydrofolate <=> CO2 + (6R)-5,10-methylenetetrahydrofolate(2-) + NADH(2-) + ammonium  (mitochondrion)
   Genes: CCE90952 or CCE91791

179. 5.10-methylenetetrahydrofolate:NAD+ oxidoreductase (1.5.1.15) (UF00762_m)
   (6R)-5,10-methylenetetrahydrofolate(2-) + NAD(1-) <=> (6R)-5,10-methenyltetrahydrofolate + NADH(2-)  (mitochondrion)
   Genes: CCE90379

180. 5.6.7.8-tetrahydrofolate:NAD+ oxidoreductase (1.5.1.3) (UF00771_m)
   NAD(1-) + (6S)-5,6,7,8-tetrahydrofolate <=> dihydrofolate(2-) + H+ + NADH(2-)  (mitochondrion)
   Genes: CCE90498

181. ATP:NADH 2'-phosphotransferase (2.7.1.86) (UF01399_m)
   ATP(4-) + NADH(2-) => ADP(3-) + H+ + NADPH(4-)  (mitochondrion)
   Genes: CCE93526

182. ATP:dCMP phosphotransferase (2.7.4.14|2.7.4.25)_0_1_0_0_0 (UF01411_m)
   dCMP(2-) + ATP(4-) <=> dCDP(3-) + ADP(3-)  (mitochondrion)
   Genes: CCE90891

183. (1.1.1.86) (UF00271_M)
   (S)-2-acetyl-2-hydroxybutanoate + H+ + NADPH(4-) => (2R,3R)-2,3-dihydroxy-3-methylpentanoate + NADP(3-)  (mitochondrion)
   Genes: CCE92427

184. (1.14.13.-) (UF00348_M)
   3-hexaprenyl-4-aminobenzoate + H+ + NADPH(4-) + dioxygen => 3-hexaprenyl-4,5-dihydroxybenzoate + H2O + NADP(3-)  (mitochondrion)

185. enoyl-[acyl-carrier-protein] reductase (NADPH) (1.3.1.10|1.3.1.39|1.3.1.104) (UF00569_M)
   NADPH(4-) + (2E)-dodecenoyl-[acp] => H+ + NADP(3-) + dodecanoyl-[acp]  (mitochondrion)
   Genes: CCE90361
   KEGG R01404

186. enoyl-[acyl-carrier-protein] reductase (NADPH) (1.3.1.10|1.3.1.39|1.3.1.104) (UF00570_M)
   NADPH(4-) + (2E)-hexadecenoyl-[acp] => H+ + NADP(3-) + palmitoyl-[acp]  (mitochondrion)
   Genes: CCE90361
   KEGG R01404

187. beta-ketoacyl synthetase (2.3.1.41) (UF01023_M), EC 2.3.1.85, 2.3.1.86, 2.3.1.179, 2.3.1.-
   palmitoyl-[acp] + malonyl-[acp] => 3-oxo-stearoyl-[acp] + holo-[acp] + CO2 + H+  (mitochondrion)
   Genes: CCE94060
   KEGG R02768

188. enoyl-[acyl-carrier-protein] reductase (NADPH) (1.3.1.10|1.3.1.39|1.3.1.104) (UF00574_M)
   NADPH(4-) + (2E)-hexenoyl-[acp] => H+ + hexanoyl-[acp] + NADP(3-)  (mitochondrion)
   Genes: CCE90361
   KEGG R01404

189. beta-ketoacyl synthetase (2.3.1.41) (UF01028_M), EC 2.3.1.85, 2.3.1.86, 2.3.1.179, 2.3.1.-
   hexanoyl-[acp] + malonyl-[acp] + H+ => 3-oxo-octanoyl-[acp] + holo-[acp] + CO2  (mitochondrion)
   Genes: CCE94060
   KEGG R02768

190. enoyl-[acyl-carrier-protein] reductase (NADPH) (1.3.1.10|1.3.1.39|1.3.1.104) (UF00575_M)
   NADPH(4-) + (2E)-octenoyl-[acp] => H+ + NADP(3-) + octanoyl-[acp]  (mitochondrion)
   Genes: CCE90361
   KEGG R01404

191. beta-ketoacyl synthetase (2.3.1.41)_0_0_1_0_0 (UF01025_M), EC 2.3.1.85, 2.3.1.86, 2.3.1.179, 2.3.1.-
   octanoyl-[acp] + malonyl-[acp] + H+ => 3-oxo-decanoyl-[acp] + holo-[acp] + CO2  (mitochondrion)
   Genes: CCE94060
   KEGG R02768

192. enoyl-[acyl-carrier-protein] reductase (NADPH) (1.3.1.10|1.3.1.39|1.3.1.104) (UF00576_M)
   (2E)-butenoyl-[acp] + NADPH(4-) => butyryl-[acp] + H+ + NADP(3-)  (mitochondrion)
   Genes: CCE90361
   KEGG R01404

193. NADPH:ferricytochrome oxidoreductase (1.6.2.4) (UF00794_M)
   ferricytochrome c + 2 NADPH(4-) => ferrocytochrome c + H+ + 2 NADP(3-)  (mitochondrion)
   Genes: CCE92578
   KEGG R00106

194. ferrocytochrome-c:hydrogen-peroxide oxidoreductase (1.11.1.5) (UF00311_M)
   2 ferrocytochrome c + hydrogen peroxide => 2 ferricytochrome c + 2 H2O  (mitochondrion)
   Genes: CCE90131 or CCE91248
   KEGG R00017

195. Complex III (7.1.1.8) (UF02392_M), EC 1.10.2.2
   2 ferricytochrome c + 4 H+ + ubiquinol-6 => 2 ferrocytochrome c + 4 H+ + ubiquinone-6  (mitochondrion)
   Genes: CCE90664

196. Complex IV - Ferrocytochrome-c:oxygen oxidoreductase (1.7.2.1|1.9.3.1) (UF00806_M), EC 7.1.1.9
   4 ferrocytochrome c + 8 H+ + dioxygen => 4 ferricytochrome c + 2 H2O + 4 H+  (mitochondrion)
   KEGG R00081

197. primary alcohol:NAD+ oxidoreductase (1.1.1.1) (UF00015_m)
   2-Methylbutanal + H+ + NADPH(4-) => 2-methylbutan-1-ol + NADP(3-)  (mitochondrion)
   Genes: CCE93846

198. alcohol dehydrogenase (isobutanol) (1.1.1.1) (UF00017_m)
   2-methylpropanal + H+ + NADPH(4-) => isobutanol + NADP(3-)  (mitochondrion)
   Genes: CCE93846

199. L-homoserine:NADP+ oxidoreductase (1.1.1.3) (UF00118_m)
   L-aspartic acid 4-semialdehyde betaine + H+ + NADPH(4-) => L-homoserine zwitterion + NADP(3-)  (mitochondrion)
   Genes: CCE91627

200. Acetyl-CoA:L-homoserine O-acetyltransferase (2.3.1.31) (UF00989_m)
   acetyl-CoA(4-) + L-homoserine zwitterion <=> O-acetyl-L-homoserine zwitterion + coenzyme A(4-)  (mitochondrion)
   Genes: CCE92480

201. O-acetyl-L-homoserine:hydrogen sulfide S-(3-amino-3-carboxypropyl)transferase (2.5.1.49) (UF01168_m)
   O-acetyl-L-homoserine zwitterion + hydrogen sulfide => acetate + H+ + L-homocysteine zwitterion  (mitochondrion)
   Genes: CCE92805

202. Acetate:CoA ligase (AMP-forming) (6.2.1.1) (UF02268_m)
   acetate + ATP(4-) + coenzyme A(4-) => acetyl-CoA(4-) + AMP(2-) + diphosphate(3-)  (mitochondrion)
   Genes: CCE94295

203. long-chain-fatty-acid:CoA ligase (AMP-forming) (6.2.1.3) (UF02315_M)
   ATP(4-) + coenzyme A(4-) + (3Z)-octenoate => AMP(2-) + (3Z)-octenoyl-CoA + diphosphate(3-)  (mitochondrion)
   Genes: CCE94138
   KEGG R00390

204. long-chain-fatty-acid:CoA ligase (AMP-forming) (6.2.1.3) (UF02322_M)
   ATP(4-) + coenzyme A(4-) + (9Z,12Z,15Z)-alpha-linolenate + 2 H+ => AMP(2-) + (9Z,12Z,15Z)-alpha-linolenoyl-CoA + diphosphate(3-)  (mitochondrion)
   Genes: CCE94138
   KEGG R00390

205. acyl-CoA hydrolase (3.1.2.2|3.1.2.20) (UF02330_M)
   H2O + (9Z,12Z,15Z)-alpha-linolenoyl-CoA => coenzyme A(4-) + 3 H+ + (9Z,12Z,15Z)-alpha-linolenate  (mitochondrion)
   Genes: CCE92739
   KEGG R00383

206. medium-chain acyl-CoA ligase (6.2.1.1|6.2.1.2) (UF02329_M)
   butyrate + ATP(4-) + coenzyme A(4-) => butyryl-CoA(4-) + AMP(2-) + diphosphate(3-)  (mitochondrion)
   Genes: CCE94295
   KEGG R00235|R00389

207. long-chain-fatty-acid:CoA ligase (AMP-forming) (6.2.1.3) (UF02331_M)
   ATP(4-) + coenzyme A(4-) + decanoate => AMP(2-) + decanoyl-CoA + diphosphate(3-)  (mitochondrion)
   Genes: CCE94138
   KEGG R00390

208. acyl-CoA hydrolase (3.1.2.2|3.1.2.20)_0_0_1_0_0 (UF01565_M)
   H2O + decanoyl-CoA => coenzyme A(4-) + H+ + decanoate  (mitochondrion)
   Genes: CCE92739
   KEGG R00383

209. long-chain-fatty-acid---CoA ligase (6.2.1.3) (UF02348_M)
   ATP(4-) + coenzyme A(4-) + octanoate => AMP(2-) + octanoyl-CoA(4-) + diphosphate(3-)  (mitochondrion)
   Genes: CCE94138
   KEGG R00390

210. Acyl-CoA:cholesterol O-acyltransferase (2.3.1.26) (UF00985_m)
   acyl-CoA + cholesterol + 2 H+ <=> cholesterol ester + coenzyme A(4-)  (mitochondrion)
   Genes: CCE90064

211. cholesterol ester acylhydrolase (3.1.1.13) (UF01519_m)
   cholesterol ester + H2O => fatty acid + cholesterol  (mitochondrion)
   Genes: CCE90361

212. L-Aspartate-4-semialdehyde:NADP+ oxidoreductase (phosphorylating) (1.2.1.11) (UF00469_m)
   4-phosphonato-L-aspartic acid(2-) + H+ + NADPH(4-) => L-aspartic acid 4-semialdehyde betaine + NADP(3-) + phosphate  (mitochondrion)
   Genes: CCE93273

213. Aldehyde:NADP+ oxidoreductase (1.2.1.5) (UF00522_m)
   2 H+ + NADPH(4-) + phenylacetate => H2O + NADP(3-) + phenylacetaldehyde  (mitochondrion)
   Genes: CCE89546 or CCE94304 or CCE94042

214. Phenylacetaldehyde:NAD+ oxidoreductase (1.2.1.5|1.2.1.39) (UF00524_m)
   H2O + NAD(1-) + phenylacetaldehyde => 2 H+ + NADH(2-) + phenylacetate  (mitochondrion)
   Genes: CCE89546 or CCE94304 or CCE94042

215. (3.1.3.-) (UF01607_m)
   H2O + NADPH(4-) => NADH(2-) + phosphate  (mitochondrion)

216. enoyl-[acyl-carrier-protein] reductase (NADPH) (1.3.1.10|1.3.1.39|1.3.1.104) (UF00571_M)
   (2E)-octadecenoyl-[acp] + NADPH(4-) => stearoyl-[acp] + H+ + NADP(3-)  (mitochondrion)
   Genes: CCE90361
   KEGG R01404

217. glycerol:NADP+ oxidoreductase (1.1.1.2|1.1.1.21|1.1.1.72|1.1.1.372)_0_1_1_0_0 (UF00076_m)
   D-glyceraldehyde + H+ + NADPH(4-) => glycerol + NADP(3-)  (mitochondrion)
   Genes: CCE92266 or CCE93041

218. NADPH:oxidized-thioredoxin oxidoreductase (1.8.1.9)_0_1_0_0_0 (UF00813_m)
   oxidized thioredoxin + NADPH(4-) + H+ => reduced thioredoxin + NADP(3-)  (mitochondrion)
   Genes: CCE92456

219. 2'-Deoxycytidine diphosphate:oxidized-thioredoxin 2'-oxidoreductase (1.17.4.1)_0_1_0_0_0 (UF00457_m)
   reduced thioredoxin + CDP(3-) => dCDP(3-) + oxidized thioredoxin + H2O  (mitochondrion)
   Genes: CCE89892 or CCE94047

220. 2'-Deoxyuridine 5'-diphosphate:oxidized-thioredoxin 2'-oxidoreductase (1.17.4.1)_0_1_0_0_0 (UF00458_m)
   reduced thioredoxin + UDP(3-) => dUDP(3-) + H2O + oxidized thioredoxin  (mitochondrion)
   Genes: CCE89892 or CCE94047

221. enoyl-[acyl-carrier-protein] reductase (NADPH) (1.3.1.10|1.3.1.39|1.3.1.104)_0_0_1_0_0 (UF00568_M)
   (2E)-decenoyl-[acp] + NADPH(4-) => H+ + NADP(3-) + decanoyl-[acp]  (mitochondrion)
   Genes: CCE90361
   KEGG R01404

222. 5.10-Methylenetetrahydrofolate:dUMP C-methyltransferase (2.1.1.45)_0_1_0_0_0 (UF00841_m)
   dUMP(2-) + (6R)-5,10-methylenetetrahydrofolate(2-) => dTMP(2-) + dihydrofolate(2-)  (mitochondrion)
   Genes: CCE90374

223. D-glyceraldehyde-3-phosphate:NAD+ oxidoreductase (phosphorylating) (1.2.1.12|1.2.1.59)_0_1_1_0_0 (UF00470_m)
   D-glyceraldehyde 3-phosphate(2-) + NAD(1-) + phosphate => 3-phosphonato-D-glyceroyl phosphate(4-) + H+ + NADH(2-)  (mitochondrion)
   Genes: CCE89546 or CCE94304 or CCE94042

224. D-Glyceraldehyde:NAD+ oxidoreductase (1.2.1.3)_0_1_1_0_0 (UF00491_m)
   D-glyceraldehyde + H2O + NAD(1-) => D-glycerate + 2 H+ + NADH(2-)  (mitochondrion)
   Genes: CCE89546 or CCE94304 or CCE94042

225. ATP:(R)-glycerate 3-phosphotransferase (2.7.1.31)_0_1_1_0_0 (UF01329_m)
   ATP(4-) + D-glycerate => 3-phosphonato-D-glycerate(3-) + ADP(3-) + H+  (mitochondrion)
   Genes: CCE92740

226. dATP:pyruvate 2-O-phosphotransferase (2.7.1.40) (UF01340_m)
   dADP(3-) + H+ + phosphonatoenolpyruvate => dATP(4-) + pyruvate  (mitochondrion)
   Genes: CCE94265

227. (3.6.1.5) (UF01339_m)
   dATP(4-) + 2 H2O => dAMP(2-) + 2 H+ + 2 diphosphate(3-)  (mitochondrion)
   Genes: CCE94171

228. adenylate kinase (2.7.4.3) (UF01425_m)
   dAMP(2-) + dATP(4-) => 2 dADP(3-)  (mitochondrion)
   Genes: CCE89460 or CCE90324

229. ATP:dAMP phosphotransferase (2.7.4.3|2.7.4.11) (UF01426_m)
   ATP(4-) + dAMP(2-) => ADP(3-) + dADP(3-)  (mitochondrion)
   Genes: CCE89460 or CCE90324

230. dGTP:pyruvate 2-O-phosphotransferase (2.7.1.40) (UF01342_m)
   dGDP(3-) + H+ + phosphonatoenolpyruvate => dGTP(4-) + pyruvate  (mitochondrion)
   Genes: CCE94265

231. GTP:pyruvate 2-O-phosphotransferase (2.7.1.40) (UF01343_m)
   GDP(3-) + H+ + phosphonatoenolpyruvate => GTP(4-) + pyruvate  (mitochondrion)
   Genes: CCE94265

232. (3.6.1.5|3.6.5.1|3.6.5.2|3.6.5.3|3.6.5.4|3.6.5.5|3.6.5.6) (UF01848_m)
   GTP(4-) + H2O => GDP(3-) + H+ + phosphate  (mitochondrion)
   Genes: CCE94171

233. ATP:1-phosphatidyl-1D-myo-inositol 3-phosphotransferase (2.7.1.137|2.7.1.154) (UF01295_m)
   ATP(4-) + 1-phosphatidyl-1D-myo-inositol(1-) => 1-phosphatidyl-1D-myo-inositol 3-phosphate(3-) + ADP(3-) + H+  (mitochondrion)
   Genes: CCE92233 or CCE91559

234. 1-Phosphatidyl-1D-myo-inositol 3-phosphate 3-phosphohydrolase (3.1.3.64|3.1.3.67) (UF01662_m)
   H2O + 1-phosphatidyl-1D-myo-inositol 3-phosphate(3-) => phosphate + 1-phosphatidyl-1D-myo-inositol(1-)  (mitochondrion)
   Genes: CCE90632

235. ATP:D-glyceraldehyde 3-phosphotransferase (2.7.1.28) (UF01324_m)
   ATP(4-) + D-glyceraldehyde => ADP(3-) + D-glyceraldehyde 3-phosphate(2-) + H+  (mitochondrion)
   Genes: CCE90907 or CCE91668

236. glyceraldehyde 3-phosphate phosphatase (3.1.3.-) (UF01605_m)
   D-glyceraldehyde 3-phosphate(2-) + H2O => D-glyceraldehyde + phosphate  (mitochondrion)

237. Fructose-6-phosphate aldolase (4.1.2.13)_0_1_1_0_0 (UF01927_m)
   beta-D-fructofuranose 6-phosphate(2-) <=> dihydroxyacetone + D-glyceraldehyde 3-phosphate(2-)  (mitochondrion)

238. ATP:glycerone phosphotransferase (2.7.1.29)_0_1_1_0_0 (UF01325_m)
   dihydroxyacetone + ATP(4-) => glycerone phosphate + ADP(3-) + H+  (mitochondrion)
   Genes: CCE90907 or CCE91668

239. sedoheptulose 1.7-bisphosphate D-glyceraldehyde-3-phosphate-lyase (4.1.2.13)_0_1_1_0_0 (UF01926_m)
   D-erythrose 4-phosphate(2-) + glycerone phosphate <=> sedoheptulose 1,7-bisphosphate(4-)  (mitochondrion)
   Genes: CCE90795

240. Sedoheptulose 1.7-bisphosphate 1-phosphohydrolase (3.1.3.11|3.1.3.37)_0_1_1_0_0 (UF01619_m)
   sedoheptulose 1,7-bisphosphate(4-) + H2O => phosphate + sedoheptulose 7-phosphate(2-)  (mitochondrion)
   Genes: CCE92747

241. sedoheptulose-7-phosphate:D-glyceraldehyde-3-phosphate glycolaldehyde transferase (2.2.1.1)_0_1_0_0_0 (UF00863_m)
   aldehydo-D-ribose 5-phosphate(2-) + D-xylulose 5-phosphate <=> sedoheptulose 7-phosphate(2-) + D-glyceraldehyde 3-phosphate(2-)  (mitochondrion)
   Genes: CCE91403

242. 2-deoxy-D-ribose-5-phosphate acetaldehyde-lyase (D-glyceraldehyde-3-phosphate-forming) (4.1.2.4)_0_1_1_0_0 (UF01936_m)
   acetaldehyde + D-glyceraldehyde 3-phosphate(2-) <=> 2-deoxy-D-ribose 5-phosphate  (mitochondrion)
   Genes: CCE91964

243. D-Fructose 6-phosphate:D-glyceraldehyde-3-phosphate glycolaldehyde transferase (2.2.1.1)_0_1_0_0_0 (UF00864_m)
   D-erythrose 4-phosphate(2-) + D-xylulose 5-phosphate <=> beta-D-fructofuranose 6-phosphate(2-) + D-glyceraldehyde 3-phosphate(2-)  (mitochondrion)
   Genes: CCE91403

244. sedoheptulose-7-phosphate:D-glyceraldehyde-3-phosphate glyceronetransferase (2.2.1.2)_0_1_1_0_0 (UF00865_m)
   D-glyceraldehyde 3-phosphate(2-) + sedoheptulose 7-phosphate(2-) <=> D-erythrose 4-phosphate(2-) + beta-D-fructofuranose 6-phosphate(2-)  (mitochondrion)
   Genes: CCE92430

245. D-glyceraldehyde-3-phosphate aldose-ketose-isomerase (5.3.1.1)_0_1_0_0_0 (UF02164_m)
   glycerone phosphate <=> D-glyceraldehyde 3-phosphate(2-)  (mitochondrion)
   Genes: CCE91922

246. ATP:4-amino-5-hydroxymethyl-2-methylpyrimidine 5-phosphotransferase (2.7.1.49) (UF01366_m)
   4-amino-5-hydroxymethyl-2-methylpyrimidine + ATP(4-) => 4-amino-2-methyl-5-phosphonatooxymethylpyrimidine(2-) + ADP(3-) + H+  (mitochondrion)
   Genes: CCE92033

247. ATP:4-amino-2-methyl-5-phosphomethylpyrimidine phosphotransferase (2.7.4.7) (UF01458_m)
   4-amino-2-methyl-5-phosphonatooxymethylpyrimidine(2-) + ATP(4-) => 4-amino-2-methyl-5-diphosphonatooxymethylpyrimidine(3-) + ADP(3-)  (mitochondrion)
   Genes: CCE92033

248. 2-methyl-4-amino-5-hydroxymethylpyrimidine-diphosphate:4-methyl-5-(2-phosphoethyl)-thiazole 2-methyl-4-aminopyridine-5-methenyltransferase (2.5.1.3) (UF01159_m)
   4-methyl-5-(2-phosphonatooxyethyl)thiazole(2-) + 4-amino-2-methyl-5-diphosphonatooxymethylpyrimidine(3-) + H+ => diphosphate(3-) + thiamine(+) monophosphate(2-)  (mitochondrion)
   Genes: CCE92783

249. thiamin monophosphate phosphohydrolase (3.1.3.1|3.1.3.2|3.1.3.100) (UF01614_m)
   H2O + thiamine(+) monophosphate(2-) => phosphate + thiamine(1+)  (mitochondrion)
   Genes: CCE93372 or CCE92831

250. Thiamin hydrolase (3.5.99.2) (UF01814_m)
   H2O + thiamine(1+) => 4-amino-5-hydroxymethyl-2-methylpyrimidine + 5-(2-hydroxyethyl)-4-methylthiazole + H+  (mitochondrion)
   Genes: CCE92033

251. ATP:4-methyl-5-(2-hydroxyethyl)-thiazole 2-phosphotransferase (2.7.1.50) (UF01368_m)
   5-(2-hydroxyethyl)-4-methylthiazole + ATP(4-) => 4-methyl-5-(2-phosphonatooxyethyl)thiazole(2-) + ADP(3-) + H+  (mitochondrion)
   Genes: CCE92783

252. ATP:L-aspartate 4-phosphotransferase (2.7.2.4) (UF01406_m)
   L-aspartate + ATP(4-) => 4-phosphonato-L-aspartic acid(2-) + ADP(3-)  (mitochondrion)
   Genes: CCE94078

253. 1-(5-phospho-D-ribosyl)-5-amino-4-imidazolecarboxylate carboxy-lyase (4.1.1.21) (UF01886_m)
   5-amino-1-(5-phosphonato-D-ribosyl)imidazol-3-ium + ATP(4-) + CO2 + H2O => 5-amino-1-(5-phosphonato-D-ribosyl)imidazolium-4-carboxylate(2-) + ADP(3-) + 2 H+ + phosphate  (mitochondrion)
   Genes: CCE91830

254. phosphoribosylaminoimidazole carboxylase (4.1.1.21) (UF01885_m)
   5-amino-1-(5-phosphonato-D-ribosyl)imidazol-3-ium + CO2 <=> 5-amino-1-(5-phosphonato-D-ribosyl)imidazolium-4-carboxylate(2-) + H+  (mitochondrion)
   Genes: CCE91830

255. ATP diphosphate-lyase (cyclizing; 3'.5'-cyclic-AMP-forming) (4.6.1.1) (UF02152_m)
   ATP(4-) => 3',5'-cyclic AMP(1-) + diphosphate(3-)  (mitochondrion)
   Genes: CCE92666

256. adenosine 3'.5'-phosphate 5'-nucleotidohydrolase (3.1.4.17|3.1.4.53) (UF01700_m)
   3',5'-cyclic AMP(1-) + H2O => AMP(2-) + H+  (mitochondrion)
   Genes: CCE94284

257. L-Glutamate:ammonia ligase (ADP-forming) (6.3.1.2) (UF02356_m)
   ATP(4-) + L-glutamate + ammonium => ADP(3-) + L-glutamine zwitterion + H+ + phosphate  (mitochondrion)
   Genes: CCE91202

258. (1.4.1.13|1.4.7.1|3.5.1.2|3.5.1.38|4.3.3.6|6.3.4.2|6.3.5.2|6.3.5.4|6.3.5.5) (UF00725_m)
   L-glutamine zwitterion + H2O => L-glutamate + ammonium  (mitochondrion)
   Genes: CCE91753

259. L-2-aminoadipate:2-oxoglutarate aminotransferase (2.6.1.39) (UF01218_m)
   2-oxoadipate(2-) + L-glutamate <=> L-2-aminoadipate(1-) + 2-oxoglutarate  (mitochondrion)
   Genes: CCE92163

260. 3-Hydroxy-L-kynurenine:2-oxoglutarate aminotransferase (2.6.1.7) (?) (UF01235_m)
   2-oxoadipate(2-) + 3-hydroxy-L-kynurenine <=> 4-(2-amino-3-hydroxyphenyl)-2,4-dioxobutanoate + L-2-aminoadipate(1-)  (mitochondrion)
   Genes: CCE91774

261. 3-Hydroxy-L-kynurenine:2-oxoglutarate aminotransferase (2.6.1.7) (UF01236_m)
   2-oxoglutarate + 3-hydroxy-L-kynurenine <=> 4-(2-amino-3-hydroxyphenyl)-2,4-dioxobutanoate + L-glutamate  (mitochondrion)
   Genes: CCE91774

262. L-glutamate 1-carboxy-lyase (4-aminobutanoate-forming) (4.1.1.15) (UF01881_m)
   L-glutamate => 4-aminobutanoate + CO2  (mitochondrion)
   Genes: CCE93688

263. L-Ornithine:2-oxo-acid aminotransferase (2.6.1.13) (UF01203_m)
   2-oxoglutarate + L-ornithinium(1+) => L-glutamic 5-semialdehyde zwitterion + L-glutamate  (mitochondrion)
   Genes: CCE89583 or CCE89526

264. chorismate:L-glutamine aminotransferase (2.6.1.85) (UF01241_m)
   chorismate(2-) + L-glutamine zwitterion => 4-amino-4-deoxychorismate(1-) + L-glutamate  (mitochondrion)
   Genes: CCE90091

265. chorismate:L-glutamine aminotransferase (second step) (2.6.1.85) (UF01242_m)
   4-amino-4-deoxychorismate(1-) + H2O => chorismate(2-) + ammonium  (mitochondrion)
   Genes: CCE90091

266. UTP:L-glutamine amido-ligase (ADP-forming) (6.3.4.2)_0_1_0_0_0 (UF02376_m)
   ATP(4-) + L-glutamine zwitterion + H2O + UTP(4-) => ADP(3-) + CTP(4-) + L-glutamate + 2 H+ + phosphate  (mitochondrion)
   Genes: CCE91228

267. HCO3-:L-glutamine amido-ligase (ADP-forming. carbamate-phosphorylating) (6.3.5.5)_0_1_1_0_0 (UF02386_m)
   2 ATP(4-) + L-glutamine zwitterion + H2O + hydrogencarbonate => carbamoyl phosphate(2-) + 2 ADP(3-) + L-glutamate + 2 H+ + phosphate  (mitochondrion)
   Genes: CCE93964

268. carbamoyl-phosphate:L-aspartate carbamoyltransferase (2.1.3.2)_0_1_0_0_0 (UF00860_m)
   carbamoyl phosphate(2-) + L-aspartate => N-carbamoyl-L-aspartate(2-) + H+ + phosphate  (mitochondrion)
   Genes: CCE93964

269. (S)-dihydroorotate amidohydrolase (3.5.2.3)_0_1_0_0_0 (UF01785_m)
   N-carbamoyl-L-aspartate(2-) + H+ <=> (S)-dihydroorotate + H2O  (mitochondrion)
   Genes: CCE93998

270. (S)-dihydroorotate:quinone oxidoreductase (1.3.98.1)_0_1_0_0_0 (UF00717_m)
   (S)-dihydroorotate + fumarate(2-) => orotate + succinate(2-)  (mitochondrion)
   Genes: CCE94027

271. dihydroorotate dehydrogenase, molecular oxygen can replace fumarate (1.3.98.1)_0_1_0_0_0 (UF00718_m)
   (S)-dihydroorotate + dioxygen => hydrogen peroxide + orotate  (mitochondrion)
   Genes: CCE94027

272. Carbamoyl-phosphate:L-ornithine carbamoyltransferase (2.1.3.3)_0_0_1_0_0 (UF00861_m)
   carbamoyl phosphate(2-) + L-ornithinium(1+) => L-citrulline zwitterion + H+ + phosphate  (mitochondrion)
   Genes: CCE91731

273. L-Citrulline N5-carbamoyldihydrolase (3.5.1.20)_0_0_1_0_0 (UF01758_m)
   L-citrulline zwitterion + H2O + 2 H+ => CO2 + ammonium + L-ornithinium(1+)  (mitochondrion)

274. Formate:tetrahydrofolate ligase (ADP-forming) (6.3.4.3) (UF02378_m)
   ATP(4-) + formate + (6S)-5,6,7,8-tetrahydrofolate => 10-formyltetrahydrofolate(2-) + ADP(3-) + phosphate  (mitochondrion)
   Genes: CCE92738 or CCE93018

275. ATP:D-ribose-5-phosphate diphosphotransferase (2.7.6.1)_0_1_0_0_0 (UF01462_m)
   ATP(4-) + aldehydo-D-ribose 5-phosphate(2-) => AMP(2-) + H+ + 5-O-phosphonato-alpha-D-ribofuranosyl diphosphate(5-)  (mitochondrion)
   Genes: CCE92041

276. dUTP nucleotidohydrolase (3.6.1.9|3.6.1.19|3.6.1.23) (UF01830_m)
   dUTP(4-) + H2O => dUMP(2-) + H+ + diphosphate(3-)  (mitochondrion)
   Genes: CCE92015 or CCE90206

277. (3.1.3.-) (UF01608_C)
   H2O + alpha-D-mannose 1-phosphate(2-) => D-mannose + phosphate  (cytosol)
   KEGG RXN-17725

278. ITP:D-mannose 6-phosphotransferase (2.7.1.1) (UF01269_C)
   ITP(4-) + D-mannose => H+ + IDP(3-) + alpha-D-mannose 6-phosphate(2-)  (cytosol)
   Genes: CCE91559 or CCE92233
   KEGG R01327

279. phosphatidylinositol 3.5-bisphosphate 5-phosphatase (3.1.3.-) (UF01611_C)
   H2O + 1-phosphatidyl-1D-myo-inositol 3,5-bisphosphate(5-) => phosphate + 1-phosphatidyl-1D-myo-inositol 3-phosphate(3-)  (cytosol)
   KEGG R12124

280. phosphatidyl-myo-inositol-4-phosphate 4-phosphohydrolase (3.1.3.-) (UF01612_C)
   H2O + 1-phosphatidyl-1D-myo-inositol 4-phosphate(3-) => phosphate + 1-phosphatidyl-1D-myo-inositol(1-)  (cytosol)
   KEGG R11680

281. 1-phosphatidyl-1D-myo-inositol 1 gram (monounsaturated) (UF02471_TCM)
   H+ + 1-phosphatidyl-1D-myo-inositol(1-) => 0.8214 1-phosphatidyl-1D-myo-inositol 1 gram (monounsaturated)  (cytosol)

282. 1-acyl-sn-glycerol 3-phosphate phosphohydrolase (3.1.3.2|3.1.3.106) (UF01624_C)
   1-acyl-sn-glycerol 3-phosphate + H2O => 1-acylglycerol + phosphate  (cytosol)
   Genes: CCE93372 or CCE92831
   KEGG R11527

283. artificial (UF02472_C)
   2-monoglyceride <=> 1-acylglycerol  (cytosol)

284. (3.1.3.4) (UF01637_C)
   H2O + phosphatidate => 1,2-diacyl-sn-glycerol + phosphate  (cytosol)
   Genes: CCE93642

285. triacylglycerol lipase (3.1.1.3) (UF01527_C)
   1,2-diacyl-sn-glycerol + H2O => 2-monoglyceride + fatty acid  (cytosol)
   Genes: CCE90361
   KEGG R02688

286. (3.1.3.4|3.1.3.-) (UF01638_C)
   sphingosine 1-phosphate(1-) + H2O => sphingosine(1+) + phosphate  (cytosol)
   Genes: CCE93642

287. uracil phosphoribosyltransferas (3.2.2.-) (UF01641_C)
   H2O + UMP(2-) => aldehydo-D-ribose 5-phosphate(2-) + uracil  (cytosol)

288. (3.1.3.-) (UF01606_C)
   H2O + aldehydo-D-ribose 5-phosphate(2-) => phosphate + D-ribose  (cytosol)
   KEGG RXN-14509

289. adenosine-3'.5'-bisphosphate 3'-phosphohydrolase (3.1.3.7) (UF01665_C)
   H2O + adenosine 3',5'-bismonophosphate(4-) => AMP(2-) + phosphate  (cytosol)
   Genes: CCE92049
   KEGG R00188

290. pseudouridine-5'-phosphate phosphohydrolase (3.1.3.96) (UF01676_C)
   pseudouridine 5'-phosphate(2-) + H2O => pseudouridine + phosphate  (cytosol)
   Genes: CCE89652
   KEGG R11180

291. (3.6.1.17|3.6.1.40.5) (UF01827_C), EC 3.6.1.61
   P(1),P(4)-bis(5'-adenosyl) tetraphosphate(4-) + H2O => AMP(2-) + ATP(4-) + 2 H+  (cytosol)
   Genes: CCE92015 or CCE90206

292. (S)-2-amino-6-oxohexanoate:NADP+ oxidoreductase (ATP-forming) (1.2.1.95) (UF00540_C)
   L-2-aminoadipate(1-) + ATP(4-) + H+ + NADPH(4-) => L-2-aminoadipate 6-semialdehyde + AMP(2-) + NADP(3-) + diphosphate(3-)  (cytosol)
   Genes: CCE91400
   KEGG R11679

293. purine-nucleoside phosphorylase (2.4.2.1) (UF01114_C)
   5'-deoxyadenosine + ATP(4-) + H2O + H+ => ADP(3-) + adenine + D-5-deoxyribose 1-phosphate  (cytosol)
   Genes: CCE91098

294. NoEC (UF02878_C)
   D-5-deoxyribose 1-phosphate <=> D-5-deoxyribulose 1-phosphate  (cytosol)

295. NoEC (UF02879_C)
   D-5-deoxyribulose 1-phosphate <=> glycerone phosphate + acetaldehyde + 2 H+  (cytosol)

296. (2.1.2.-) 0 0 0 0 1 (UF00847_C)
   ATP(4-) + formate + N(1)-(5-phospho-D-ribosyl)glycinamide(1-) => ADP(3-) + N(2)-formyl-N(1)-(5-phospho-D-ribosyl)glycinamide(2-) + H+ + phosphate  (cytosol)

297. (3.6.1.5|3.6.5.1|3.6.5.2|3.6.5.3|3.6.5.4|3.6.5.5|3.6.5.6) (UF01848_C)
   GTP(4-) + H2O => GDP(3-) + H+ + phosphate  (cytosol)
   Genes: CCE92654